Nitrogen metabolism in Arabidopsis thaliana
Subsystem of AraRoot (ssbio/AraRoot), a genome-scale metabolic model of Arabidopsis thaliana. It holds 9 reactions and 20 genes.
The model file names no subsystems; reactions are grouped by the subsystem or pathway that their identifiers have in BiGG, VMH, KEGG or MetaCyc, so a group may be only a fragment of its pathway.

1. ethylnitronate:oxygen 2-oxidoreductase (nitrite-forming)
   FADH2 + O2 + Ethylnitronate <=> H2O + FAD + Nitrite + Acetaldehyde  (cytosol)

2. Ammonia:ferredoxin oxidoreductase
   Nitrite + Reducedferredoxin => Oxidizedferredoxin + H2O + NH3  (cytosol)
   Genes: NIR1 [AT2G15620]

3. Carbonic acid hydro-lyase
   H2CO3 <=> H2O + CO2  (cytosol)
   Genes: ACA5 [AT1G08065] or ACA7 [AT1G08080] or BCA3 [AT1G23730] or BCA6 [AT1G58180] or BCA4 [AT1G70410] or ACA1 [AT3G52720] or ACA4 [AT4G20990] or ACA6 [AT4G21000] or ACA3 [AT5G04180] or CA2 [AT5G14740]

4. Nitrile aminohydrolase
   2 H2O + R-CN <=> NH3 + Carboxylic acid  (compartment p)
   Genes: NIT2 [AT3G44300] or NIT1 [AT3G44310] or NIT3 [AT3G44320]

5. Ammonia:ferredoxin oxidoreductase
   6 H+ + 6 Reducedferredoxin + Nitrite => 6 Oxidizedferredoxin + 2 H2O + NH3  (compartment p)
   Genes: NIR1 [AT2G15620]

6. NADH:nitrate oxidoreductase
   H2O + NAD + Nitrite <=> H+ + NADH + Nitrate  (compartment p)
   Genes: NIA2 [AT1G37130] or NIA1 [AT1G77760]

7. Carbonic acid hydro-lyase
   H2O + CO2 => H+ + H2CO3  (cytosol)
   Genes: ACA5 [AT1G08065] or ACA7 [AT1G08080] or BCA3 [AT1G23730] or BCA6 [AT1G58180] or BCA4 [AT1G70410] or ACA2 [AT2G28210] or CA1 [AT3G01500] or ACA1 [AT3G52720] or ACA4 [AT4G20990] or ACA6 [AT4G21000] or BCA5 [AT4G33580] or ACA3 [AT5G04180] or CA2 [AT5G14740] or ACA8 [AT5G56330]

8. Carbonic acid hydro-lyase
   H2O + CO2 => H+ + H2CO3  (mitochondrion)
   Genes: ACA5 [AT1G08065] or ACA7 [AT1G08080] or BCA3 [AT1G23730] or BCA6 [AT1G58180] or BCA4 [AT1G70410] or ACA2 [AT2G28210] or CA1 [AT3G01500] or ACA1 [AT3G52720] or ACA4 [AT4G20990] or ACA6 [AT4G21000] or BCA5 [AT4G33580] or ACA3 [AT5G04180] or CA2 [AT5G14740] or ACA8 [AT5G56330]

9. Carbonic acid hydro-lyase
   H2O + CO2 => H+ + H2CO3  (compartment p)
   Genes: ACA5 [AT1G08065] or ACA7 [AT1G08080] or BCA3 [AT1G23730] or BCA6 [AT1G58180] or BCA4 [AT1G70410] or ACA2 [AT2G28210] or CA1 [AT3G01500] or ACA1 [AT3G52720] or ACA4 [AT4G20990] or ACA6 [AT4G21000] or BCA5 [AT4G33580] or ACA3 [AT5G04180] or CA2 [AT5G14740] or ACA8 [AT5G56330]

Genes: ACA5, ACA7, BCA3, BCA6, BCA4, ACA1, ACA4, ACA6, ACA3, CA2, NIT2, NIT1, NIT3, NIR1, NIA2, NIA1, ACA2, CA1, BCA5, ACA8